methylglyoxal degradation I in Hyphomicrobium nitrativorans
Subsystem of Hyphomicrobium-nitrativorans (paromita98/RECONSTRUCTION-OF-GENOME-SCALE-METABOLIC-MODEL), a genome-scale metabolic model of Hyphomicrobium nitrativorans. It holds 3 reactions and 2 genes.

1. (R)-S-Lactoylglutathione hydrolase, EC 3.1.2.6, 3.1.2.8
   H2O + (R)-S-Lactoylglutathione => H+ + GSH + D-Lactate  (cytosol)
   Genes: NC_022997_1_1896479_1897087 or NC_022997_1_621625_622380

2. (R)-S-Lactoylglutathione methylglyoxal-lyase (isomerizing), EC 4.4.1.5
   (R)-S-Lactoylglutathione <=> GSH + 2-Oxopropanal  (cytosol)

3. S-(2-Hydroxyacyl)glutathione hydrolase, EC 3.1.2.6, 3.1.2.8
   H2O + S-(2-Hydroxyacyl)glutathione => GSH + 2-Hydroxy carboxylate  (cytosol)
   Genes: NC_022997_1_1896479_1897087 or NC_022997_1_621625_622380

Genes: NC_022997_1_1896479_1897087, NC_022997_1_621625_622380